Nucleotide Metabolism in an organism or community that the file does not name
Subsystem of SRR9220699.asm1 (Gibbons-Lab/2021_microbiome_course_data), a genome-scale metabolic model of an organism or community that the file does not name. It holds 50 reactions and 21 genes.
The model file names no subsystems; reactions are grouped by the subsystem or pathway that their identifiers have in BiGG, VMH, KEGG or MetaCyc, so a group may be only a fragment of its pathway.

1. Adenylate kinase (Inorganic triphosphate) (ADK2), EC 2.7.4.3
   AMP + Inorganic triphosphate ⇌ ADP + Diphosphate  (cytosol)
   Genes: k141_46_33

2. Adenylate kinase (Inorganic triphosphate) (ADK2_1)
   AMP + Inorganic triphosphate ⇌ ADP + Diphosphate  (cytosol)
   Genes: k141_46_33

3. ADPribose diphosphatase (ADPRDP_1)
   ADPribose + H2O → AMP + Alpha-D-Ribose 5-phosphate + 2 H+  (cytosol)
   Genes: k141_106_95

4. NCAIR synthetase and NCAIR mutase (AIRC4)
   5-amino-1-(5-phospho-D-ribosyl)imidazole + ATP + Bicarbonate → 5-amino-1-(5-phospho-D-ribosyl)imidazole-4-carboxylate + ADP + H+ + Phosphate  (cytosol)
   Genes: k141_49_54 and k141_49_55

5. ATP pyridoxal 5'-phosphotransferase (ATPX5P)
   ATP + Pyridoxamine → ADP + Pyridoxamine 5'-phosphate + H+  (cytosol)
   Genes: k141_38_52

6. Carbamate kinase (CBMKr2)
   ATP + CO2 + Ammonium → ADP + Carbamoyl phosphate + 2 H+  (cytosol)
   Genes: k141_110_38

7. Aspartate carbamoyltransferase (ASPCT_2)
   L-Aspartate + Carbamoyl phosphate → N-Carbamoyl-L-aspartate + H+ + Phosphate  (cytosol)
   Genes: k141_84_59

8. DTTP cytidine 5'-phosphotransferase (CDDTPP)
   Cytidine + DTTP ⇌ CMP + DTDP + H+  (cytosol)
   Genes: k141_112_69

9. NAD kinase dTTP (NADKd)
   DTTP + Nicotinamide adenine dinucleotide ⇌ DTDP + Nicotinamide adenine dinucleotide phosphate + H+  (cytosol)
   Genes: k141_58_14

10. CMP deaminase (CMPDAi), EC 3.5.4.12
   CMP + H2O + H+ → Ammonium + UMP  (cytosol)
   Genes: k141_49_18

11. CTP synthase  NH3 (CTPS1), EC 6.3.4.2
   ATP + Ammonium + UTP → ADP + CTP + 2 H+ + Phosphate  (cytosol)
   Genes: k141_61_302

12. Cytidine kinase (ATP) (CYTDK1_1)
   ATP + Cytidine → ADP + CMP + H+  (cytosol)
   Genes: k141_112_69

13. Cytidine kinase (GTP) (CYTDK2_1)
   Cytidine + GTP → CMP + GDP + H+  (cytosol)
   Genes: k141_112_69

14. Cytidylate kinase (dCMP,dGTP) (CYTK11_1)
   Cytidine + DGTP ⇌ CMP + DGDP + H+  (cytosol)
   Genes: k141_112_69

15. DATP cytidine 5'-phosphotransferase (DACTPP)
   Cytidine + DATP → CMP + DADP + H+  (cytosol)
   Genes: k141_112_69

16. Deoxyadenosine kinase (DADNK_1)
   ATP + Deoxyadenosine → ADP + DAMP + H+  (cytosol)
   Genes: k141_54_50

17. DATP uridine 5'-phosphotransferase (DAUPP)
   DATP + Uridine → DADP + UMP + H+  (cytosol)
   Genes: k141_112_69

18. DCTP cytidine 5'-phosphotransferase (DCPP)
   Cytidine + DCTP → CMP + DCDP + H+  (cytosol)
   Genes: k141_112_69

19. ATP deoxyguanosine 5'-phosphotransferase (DGNSK_1)
   ATP + Deoxyguanosine → ADP + DGMP + H+  (cytosol)
   Genes: k141_54_50

20. DGTP uridine 5'-phosphotransferase (DGUPP)
   DGTP + Uridine → DGDP + UMP + H+  (cytosol)
   Genes: k141_112_69

21. Dihydoorotic acid dehydrogenase NAD (DHORD6)
   (S)-Dihydroorotate + Nicotinamide adenine dinucleotide → H+ + Nicotinamide adenine dinucleotide - reduced + Orotate  (cytosol)
   Genes: k141_84_63 and k141_84_64

22. Deoxyribokinase (DRBK_1)
   ATP + Deoxyribose → 2-Deoxy-D-ribose 5-phosphate + ADP + H+  (cytosol)
   Genes: k141_58_138

23. DTTP uridine 5'-phosphotransferase (DTUPP)
   DTTP + Uridine → DTDP + UMP + H+  (cytosol)
   Genes: k141_112_69

24. DUTP cytidine 5'-phosphotransferase (DUCYTP)
   Cytidine + DUTP → CMP + DUDP + H+  (cytosol)
   Genes: k141_112_69

25. Deoxyuridine phosphorylase (DURIPP_1)
   Deoxyuridine + Phosphate ⇌ 2-Deoxy-D-ribose 1-phosphate + Uracil  (cytosol)
   Genes: k141_119_10 or k141_119_19

26. Purine-nucleoside phosphorylase (Deoxyadenosine) (PUNP2_1)
   Deoxyadenosine + Phosphate ⇌ 2-Deoxy-D-ribose 1-phosphate + Adenine  (cytosol)
   Genes: k141_119_10

27. Purine-nucleoside phosphorylase (Deoxyguanosine) (PUNP4_1)
   Deoxyguanosine + Phosphate ⇌ 2-Deoxy-D-ribose 1-phosphate + Guanine  (cytosol)
   Genes: k141_119_10

28. Purine-nucleoside phosphorylase (Deoxyinosine) (PUNP6_1)
   Deoxyinosine + Phosphate ⇌ 2-Deoxy-D-ribose 1-phosphate + Hypoxanthine  (cytosol)
   Genes: k141_119_10

29. Purine-nucleoside phosphorylase (Inosine) (PUNP5_1)
   Inosine + Phosphate ⇌ Hypoxanthine + Alpha-D-Ribose 1-phosphate  (cytosol)
   Genes: k141_119_10

30. Purine-nucleoside phosphorylase (Adenosine) (PUNP1_1)
   Adenosine + Phosphate ⇌ Adenine + Alpha-D-Ribose 1-phosphate  (cytosol)
   Genes: k141_119_10

31. Purine-nucleoside phosphorylase (Xanthosine) (PUNP7_1)
   Phosphate + Xanthosine ⇌ Alpha-D-Ribose 1-phosphate + Xanthine  (cytosol)
   Genes: k141_119_10

32. Pyrimidine-nucleoside phosphorylase (cytosine) (PYNP1_1)
   Cytidine + Phosphate ⇌ Cytosine + Alpha-D-Ribose 1-phosphate  (cytosol)
   Genes: k141_119_19

33. DUTP uridine 5'-phosphotransferase (DUUPP)
   DUTP + Uridine → DUDP + UMP + H+  (cytosol)
   Genes: k141_112_69

34. Glutamyl-tRNA synthetase (GLUTRS_3)
   ATP + L-Glutamate + TRNA (Glu) → AMP + L-Glutamyl-tRNA(Glu) + Diphosphate  (cytosol)
   Genes: k141_77_41

35. 5-Methylcytosine aminohydrolase (MCSNAH), EC 3.5.4.1
   5-Methylcytosine + H2O + H+ → Ammonium + Thymine  (cytosol)
   Genes: k141_29_3

36. Nucleoside triphosphate pyrophosphorylase (ditp) (NTPP10_1)
   DITP(4-) + H2O → DIMP C10H12N4O7P + Diphosphate + H+  (cytosol)
   Genes: k141_109_25

37. Nucleoside triphosphate pyrophosphorylase (xtp) (NTPP11_1)
   H2O + XTP → Diphosphate + Xanthosine 5'-phosphate + H+  (cytosol)
   Genes: k141_109_25

38. Nucleoside triphosphate pyrophosphorylase (dgtp) (NTPP1_1)
   DGTP + H2O → DGMP + Diphosphate + H+  (cytosol)
   Genes: k141_109_25

39. Nucleoside triphosphate pyrophosphorylase (gtp) (NTPP2_1)
   GTP + H2O → GMP + Diphosphate + H+  (cytosol)
   Genes: k141_109_25

40. Nucleoside triphosphate pyrophosphorylase (utp) (NTPP8_1)
   H2O + UTP → Diphosphate + UMP + H+  (cytosol)
   Genes: k141_109_25

41. Nucleoside triphosphate pyrophosphorylase (itp) (NTPP9_1)
   H2O + ITP → IMP + Diphosphate + H+  (cytosol)
   Genes: k141_109_25

42. Purine-nucleoside phosphorylase (Guanosine) (PUNP3_1)
   Guanosine + Phosphate → Guanine + Alpha-D-Ribose 1-phosphate  (cytosol)
   Genes: k141_119_10

43. Pyrimidine-nucleoside phosphorylase (uracil) (PYNP2r_1)
   Phosphate + Uridine → Alpha-D-Ribose 1-phosphate + Uracil  (cytosol)
   Genes: k141_119_19

44. UTP cytidine 5'-phosphotransferase (UCPP)
   Cytidine + UTP → CMP + UDP + H+  (cytosol)
   Genes: k141_112_69

45. DCTP uridine 5'-phosphotransferase (UDCTPP)
   DCTP + Uridine → DCDP + UMP + H+  (cytosol)
   Genes: k141_112_69

46. UTP uridine 5'-phosphotransferase (UDUPP)
   Uridine + UTP → UDP + UMP + H+  (cytosol)
   Genes: k141_112_69

47. Uridine kinase (ATP:Uridine) (URIK1_1)
   ATP + Uridine → ADP + UMP + H+  (cytosol)
   Genes: k141_112_69

48. Uridine kinase (GTP:Uridine) (URIK2_1)
   GTP + Uridine → GDP + UMP + H+  (cytosol)
   Genes: k141_112_69

49. Uridine kinase (ITP:Uridine) (URIK3_1)
   ITP + Uridine → IDP + UMP + H+  (cytosol)
   Genes: k141_112_69

50. ITP cytidine 5'-phosphotransferase (UUPP)
   Cytidine + ITP → CMP + IDP + H+  (cytosol)
   Genes: k141_51_71

Genes: k141_46_33, k141_106_95, k141_49_54, k141_49_55, k141_84_59, k141_38_52, k141_110_38, k141_112_69, k141_49_18, k141_61_302, k141_54_50, k141_84_63, k141_84_64, k141_58_138, k141_119_10, k141_119_19, k141_77_41, k141_29_3, k141_58_14, k141_109_25, k141_51_71